One subsystem of AGORA2 Salmonella enterica subsp enterica serovar Enteritidis str CDC 2010K 1580, a genome-scale metabolic model of Salmonella enterica subsp enterica serovar Enteritidis str CDC 2010K 1580, version 2.01: 24 reactions and 18 genes.

reaction | equation | compartment | EC | gene rule | PMID
oxidoreductase | 2-Octaprenyl-3-methyl-6-methoxy-1,4-benzoquinone + NADPH + O2 → H2O + NADP+ + 2-Octaprenyl-3-methyl-5-hydroxy-6-methoxy-1,4-benzoquinone | cytosol | 1.14.13.- | 882876.3.1393_16.peg | -
3-demethylubiquinone-9 3-o-methyltransferase | S-Adenosyl-L-methionine + 2-Octaprenyl-3-methyl-5-hydroxy-6-methoxy-1,4-benzoquinone ⇌ S-Adenosyl-L-homocysteine + Ubiquinone-8 | cytosol | 2.1.1.64 | 882876.3.1587_11.peg or 882876.3.1587_11.peg or 882876.3.3068_11.peg or 882876.3.3068_11.peg | -
S-adenosylmethione:2-demthylmenaquinone methyltransferase (menaquinone 8) | 2-Demethylmenaquinone 8 + S-Adenosyl-L-methionine ⇌ S-Adenosyl-L-homocysteine + H+ + Menaquinone 8 | cytosol | - | 882876.3.3798.peg | -
S-adenosylmethione:2-demthylmenaquinole methyltransferase (menaquinone 8) | 2-Demethylmenaquinol 8 + S-Adenosyl-L-methionine → S-Adenosyl-L-homocysteine + H+ + Menaquinol 8 | cytosol | 2.1.1.163 | - | -
Chorismate pyruvate lyase | chorismate → 4-hydroxybenzoate + Pyruvate | cytosol | 4.1.3.40 | 882876.3.3743_1.peg | -
Hydroxybenzoate octaprenyltransferase | 4-hydroxybenzoate + all-trans-Octaprenyl diphosphate → 3-Octaprenyl-4-hydroxybenzoate + Diphosphate | cytosol | 2.5.1.39 | 882876.3.3742_4.peg | -
Octaprenyl-hydroxybenzoate decarboxylase | 3-Octaprenyl-4-hydroxybenzoate + H+ → 2-Octaprenylphenol + CO2 | cytosol | 4.1.1.- | 882876.3.3790_6.peg | -
R04987 | 2-Octaprenylphenol + H+ + NADPH + O2 → 2-Octaprenyl-6-hydroxyphenol + H2O + NADP+ | cytosol | 1.14.13.- | 882876.3.4331.peg | -
2-octaprenyl-6-hydroxyphenol methylase | 2-Octaprenyl-6-hydroxyphenol + S-Adenosyl-L-methionine → 2-Octaprenyl-6-methoxyphenol + S-Adenosyl-L-homocysteine + H+ | cytosol | 2.1.1.222, 2.1.1.64 | 882876.3.1587_11.peg or 882876.3.1587_11.peg or 882876.3.3068_11.peg or 882876.3.3068_11.peg | -
2-octaprenyl-6-methoxyphenol hydroxylase | 2-Octaprenyl-6-methoxyphenol + O2 → 2-Octaprenyl-6-methoxy-1,4-benzoquinone + H2O | cytosol | 1.14.13.- | 882876.3.4330.peg | -
2-octaprenyl-6-methoxyphenol hydroxylase (anaerobic) | 2-Octaprenyl-6-methoxyphenol + 2 ATP + 3 H2O + NAD+ → 2-Octaprenyl-6-methoxy-1,4-benzoquinol + 2 ADP + 3 H+ + NADH + 2 phosphate | cytosol | 1.14.13.- | - | -
2-Octaprenyl-6-methoxy-benzoquinol methylase | 2-Octaprenyl-6-methoxy-1,4-benzoquinol + S-Adenosyl-L-methionine → 2-Octaprenyl-3-methyl-6-methoxy- 1,4-benzoquinol + S-Adenosyl-L-homocysteine + H+ | cytosol | 2.1.1.201 | - | -
2-Octaprenyl-3-methyl-6-methoxy-1,4-benzoquinol hydroxylase (anaerobic) | 2-Octaprenyl-3-methyl-6-methoxy- 1,4-benzoquinol + 2 ATP + 3 H2O + NAD+ → 2-Octaprenyl-3-methyl-5-hydroxy-6-methoxy-1,4-benzoquinol + 2 ADP + 3 H+ + NADH + 2 phosphate | cytosol | 1.14.13.- | - | -
3-Dimethylubiquinonol 3-methyltransferase | 2-Octaprenyl-3-methyl-5-hydroxy-6-methoxy-1,4-benzoquinol + S-Adenosyl-L-methionine → S-Adenosyl-L-homocysteine + H+ + Ubiquinol-8 | cytosol | 2.1.1.64 | - | -
2-Octaprenylphenol hydroxylase (anaerobic) | 2-Octaprenylphenol + 2 ATP + 3 H2O + NAD+ → 2-Octaprenyl-6-hydroxyphenol + 2 ADP + 3 H+ + NADH + 2 phosphate | cytosol | - | - | -
isochorismate synthase | chorismate ⇌ Isochorismate | cytosol | 5.4.99.6 | 882876.3.1622.peg | -
2-succinyl-5-enolpyruvyl-6-hydroxy-3-cyclohexene-1-carboxylic-acid synthase | 2-Oxoglutarate + H+ + Isochorismate → 2-Succinyl-5-enolpyruvyl-6-hydroxy-3-cyclohexene-1-carboxylate + CO2 | cytosol | 2.2.1.9 | 882876.3.1621.peg | -
2-succinyl-6-hydroxy-2,4-cyclohexadiene-1-carboxylate synthase | 2-Succinyl-5-enolpyruvyl-6-hydroxy-3-cyclohexene-1-carboxylate → 2-Succinyl-6-hydroxy-2,4-cyclohexadiene-1-carboxylate + Pyruvate | cytosol | 4.2.99.20 | 882876.3.1620.peg | -
O-succinylbenzoate-CoA synthase | 2-Succinyl-6-hydroxy-2,4-cyclohexadiene-1-carboxylate → H2O + o-Succinylbenzoate | cytosol | 4.2.1.- | 882876.3.1618.peg | -
o-succinylbenzoate-CoA ligase | ATP + CoA + o-Succinylbenzoate → AMP + Diphosphate + O-Succinylbenzoyl-CoA | cytosol | 6.2.1.26 | 882876.3.1617.peg | -
1,4-dihydroxy-2-naphthoyl-CoA synthase | H+ + O-Succinylbenzoyl-CoA → 1,4-Dihydroxy-2-naphthoyl-CoA + H2O | cytosol | - | SEEE1580_RS31515 | -
1,4-dihydroxy-2-naphthoyl-CoA hydrolase | 1,4-Dihydroxy-2-naphthoyl-CoA + H2O → CoA + 1,4-Dihydroxy-2-naphthoate + H+ | cytosol | - | 882876.3.1991.peg | -
1,4-dihydroxy-2-naphthoate octaprenyltransferase | 1,4-Dihydroxy-2-naphthoate + all-trans-Octaprenyl diphosphate → 2-Demethylmenaquinone 8 + CO2 + H+ + Diphosphate | cytosol | - | 882876.3.173.peg | -
naphthoate synthase | O-Succinylbenzoyl-CoA → CoA + 1,4-Dihydroxy-2-naphthoate | cytosol | 4.1.3.36 | 882876.3.1619.peg | -

Subsystem: Ubiquinone and other terpenoid-quinone biosynthesis